Starch and sucrose metabolism in Limosilactobacillus reuteri
Subsystem of Lreu_0531 (Lactobacillus_reuteri_MM41A_GEM), a genome-scale metabolic model of Limosilactobacillus reuteri. It holds 5 reactions and 3 genes.
The model file names no subsystems; reactions are grouped by the subsystem or pathway that their identifiers have in BiGG, VMH, KEGG or MetaCyc, so a group may be only a fragment of its pathway.

- Maltose + Phosphate <-> Beta D Glucose 1 phosphate + D-Glucose in the cytosol. Maltose phosphorylase (EC 2.4.1.8), encoded by (MBLCLPDI_00059) or (MBLCLPDI_00059).
- Maltose + Phosphate <-> Beta D Glucose 1 phosphate + D-Glucose in the cytosol. Maltose phosphorylase, encoded by MBLCLPDI_00059.
- ATP + Cellobiose + H2O -> ADP + D-Glucose 6-phosphate + D-Glucose + H+ in the cytosol. Beta-glucoside kinase, encoded by MBLCLPDI_01836.
- H2O + Maltose 6'-phosphate -> D-Glucose 6-phosphate + D-Glucose in the cytosol. Maltose 6  phosphate glucosidase (EC 3.2.1.122), no gene assigned.
- H2O + Maltose -> 2 D-Glucose in the cytosol. Alpha glucosidase (EC 3.2.1.20), encoded by MBLCLPDI_00088.